Reactions with no subsystem in Saccharomyces cerevisiae S288C (part 9 of 15)
Subsystem of The Consensus Genome-Scale Metabolic Model of Yeast (SysBioChalmers/MESBcourse), a genome-scale metabolic model of Saccharomyces cerevisiae S288C. It holds 2346 reactions and 872 genes.

1419. MLCL (1-16:1, 2-16:1, 4-16:1):PC (1-18:1, 2-16:1) acyltransferase, mitochondrial membrane (r_2735), EC 2.3.1.23
   monolysocardiolipin (1-16:1, 2-16:1, 4-16:1) + phosphatidylcholine (1-18:1, 2-16:1) <-> cardiolipin (1-16:1, 2-16:1, 3-16:1, 4-16:1) + 1-acylglycerophosphocholine (18:1)  (mitochondrial membrane)
   Genes: TAZ1

1420. MLCL (2-16:1, 3-16:0, 4-16:1):PC (1-18:1, 2-16:1) acyltransferase, mitochondrial membrane (r_2623), EC 2.3.1.23
   monolysocardiolipin (2-16:1, 3-16:0, 4-16:1) + phosphatidylcholine (1-18:1, 2-16:1) <-> cardiolipin (1-16:1, 2-16:1, 3-16:0, 4-16:1) + 1-acylglycerophosphocholine (18:1)  (mitochondrial membrane)
   Genes: TAZ1

1421. MLCL (2-16:1, 3-16:0, 4-16:1):PC (1-16:1, 2-16:1) acyltransferase, mitochondrial membrane (r_2621), EC 2.3.1.23
   monolysocardiolipin (2-16:1, 3-16:0, 4-16:1) + phosphatidylcholine (1-16:1, 2-16:1) <-> cardiolipin (1-16:1, 2-16:1, 3-16:0, 4-16:1) + 1-acylglycerophosphocholine (16:1)  (mitochondrial membrane)
   Genes: TAZ1

1422. MLCL (2-16:1, 3-16:0, 4-16:1):PC (1-18:0, 2-16:1) acyltransferase, mitochondrial membrane (r_2622), EC 2.3.1.23
   monolysocardiolipin (2-16:1, 3-16:0, 4-16:1) + phosphatidylcholine (1-18:0, 2-16:1) <-> cardiolipin (1-16:1, 2-16:1, 3-16:0, 4-16:1) + 1-acylglycerophosphocholine (18:0)  (mitochondrial membrane)
   Genes: TAZ1

1423. MLCL (2-16:1, 3-16:0, 4-16:1):PC (1-18:0, 2-18:1) acyltransferase, mitochondrial membrane (r_2626), EC 2.3.1.23
   monolysocardiolipin (2-16:1, 3-16:0, 4-16:1) + phosphatidylcholine (1-18:0, 2-18:1) <-> cardiolipin (1-18:1, 2-16:1, 3-16:0, 4-16:1) + 1-acylglycerophosphocholine (18:0)  (mitochondrial membrane)
   Genes: TAZ1

1424. CL (1-18:1, 2-16:1, 3-16:0, 4-16:1) phospholipase (3-position), mitochondrial membrane (r_2611), EC 3.5.1.-
   H2O + cardiolipin (1-18:1, 2-16:1, 3-16:0, 4-16:1) -> H+ + palmitate + monolysocardiolipin (1-18:1, 2-16:1, 4-16:1)  (mitochondrial membrane)
   Genes: CLD1

1425. MLCL (1-18:1, 2-16:1, 4-16:1):PC (1-16:0, 2-16:1) acyltransferase, mitochondrial membrane (r_2764), EC 2.3.1.23
   monolysocardiolipin (1-18:1, 2-16:1, 4-16:1) + phosphatidylcholine (1-16:0, 2-16:1) <-> cardiolipin (1-18:1, 2-16:1, 3-16:1, 4-16:1) + 1-acylglycerophosphocholine (16:0)  (mitochondrial membrane)
   Genes: TAZ1

1426. MLCL (2-16:1, 3-16:1, 4-16:1):PC (1-16:0, 2-18:1) acyltransferase, mitochondrial membrane (r_2632), EC 2.3.1.23
   monolysocardiolipin (2-16:1, 3-16:1, 4-16:1) + phosphatidylcholine (1-16:0, 2-18:1) <-> cardiolipin (1-18:1, 2-16:1, 3-16:1, 4-16:1) + 1-acylglycerophosphocholine (16:0)  (mitochondrial membrane)
   Genes: TAZ1

1427. MLCL (2-16:1, 3-16:1, 4-16:1):PC (1-16:1, 2-18:1) acyltransferase, mitochondrial membrane (r_2633), EC 2.3.1.23
   monolysocardiolipin (2-16:1, 3-16:1, 4-16:1) + phosphatidylcholine (1-16:1, 2-18:1) <-> cardiolipin (1-18:1, 2-16:1, 3-16:1, 4-16:1) + 1-acylglycerophosphocholine (16:1)  (mitochondrial membrane)
   Genes: TAZ1

1428. MLCL (2-16:1, 3-16:1, 4-16:1):PC (1-18:0, 2-18:1) acyltransferase, mitochondrial membrane (r_2634), EC 2.3.1.23
   monolysocardiolipin (2-16:1, 3-16:1, 4-16:1) + phosphatidylcholine (1-18:0, 2-18:1) <-> cardiolipin (1-18:1, 2-16:1, 3-16:1, 4-16:1) + 1-acylglycerophosphocholine (18:0)  (mitochondrial membrane)
   Genes: TAZ1

1429. MLCL (2-16:1, 3-16:1, 4-16:1):PC (1-18:1, 2-18:1) acyltransferase, mitochondrial membrane (r_2635), EC 2.3.1.23
   monolysocardiolipin (2-16:1, 3-16:1, 4-16:1) + phosphatidylcholine (1-18:1, 2-18:1) <-> cardiolipin (1-18:1, 2-16:1, 3-16:1, 4-16:1) + 1-acylglycerophosphocholine (18:1)  (mitochondrial membrane)
   Genes: TAZ1

1430. MLCL (1-18:1, 2-16:1, 4-16:1):PC (1-16:1, 2-16:1) acyltransferase, mitochondrial membrane (r_2765), EC 2.3.1.23
   monolysocardiolipin (1-18:1, 2-16:1, 4-16:1) + phosphatidylcholine (1-16:1, 2-16:1) <-> cardiolipin (1-18:1, 2-16:1, 3-16:1, 4-16:1) + 1-acylglycerophosphocholine (16:1)  (mitochondrial membrane)
   Genes: TAZ1

1431. MLCL (1-18:1, 2-16:1, 4-16:1):PC (1-18:0, 2-16:1) acyltransferase, mitochondrial membrane (r_2766), EC 2.3.1.23
   monolysocardiolipin (1-18:1, 2-16:1, 4-16:1) + phosphatidylcholine (1-18:0, 2-16:1) <-> cardiolipin (1-18:1, 2-16:1, 3-16:1, 4-16:1) + 1-acylglycerophosphocholine (18:0)  (mitochondrial membrane)
   Genes: TAZ1

1432. MLCL (1-18:1, 2-16:1, 4-16:1):PC (1-18:1, 2-16:1) acyltransferase, mitochondrial membrane (r_2767), EC 2.3.1.23
   monolysocardiolipin (1-18:1, 2-16:1, 4-16:1) + phosphatidylcholine (1-18:1, 2-16:1) <-> cardiolipin (1-18:1, 2-16:1, 3-16:1, 4-16:1) + 1-acylglycerophosphocholine (18:1)  (mitochondrial membrane)
   Genes: TAZ1

1433. MLCL (2-16:1, 3-16:0, 4-16:1):PC (1-18:1, 2-18:1) acyltransferase, mitochondrial membrane (r_2627), EC 2.3.1.23
   monolysocardiolipin (2-16:1, 3-16:0, 4-16:1) + phosphatidylcholine (1-18:1, 2-18:1) <-> cardiolipin (1-18:1, 2-16:1, 3-16:0, 4-16:1) + 1-acylglycerophosphocholine (18:1)  (mitochondrial membrane)
   Genes: TAZ1

1434. MLCL (2-16:1, 3-16:0, 4-16:1):PC (1-16:0, 2-18:1) acyltransferase, mitochondrial membrane (r_2624), EC 2.3.1.23
   monolysocardiolipin (2-16:1, 3-16:0, 4-16:1) + phosphatidylcholine (1-16:0, 2-18:1) <-> cardiolipin (1-18:1, 2-16:1, 3-16:0, 4-16:1) + 1-acylglycerophosphocholine (16:0)  (mitochondrial membrane)
   Genes: TAZ1

1435. MLCL (2-16:1, 3-16:0, 4-16:1):PC (1-16:1, 2-18:1) acyltransferase, mitochondrial membrane (r_2625), EC 2.3.1.23
   monolysocardiolipin (2-16:1, 3-16:0, 4-16:1) + phosphatidylcholine (1-16:1, 2-18:1) <-> cardiolipin (1-18:1, 2-16:1, 3-16:0, 4-16:1) + 1-acylglycerophosphocholine (16:1)  (mitochondrial membrane)
   Genes: TAZ1

1436. MLCL (2-16:1, 3-18:0, 4-16:1):PC (1-16:1, 2-16:1) acyltransferase, mitochondrial membrane (r_2637), EC 2.3.1.23
   monolysocardiolipin (2-16:1, 3-18:0, 4-16:1) + phosphatidylcholine (1-16:1, 2-16:1) <-> cardiolipin (1-16:1, 2-16:1, 3-18:0, 4-16:1) + 1-acylglycerophosphocholine (16:1)  (mitochondrial membrane)
   Genes: TAZ1

1437. CL (1-16:1, 2-16:1, 3-18:0, 4-16:1) phospholipase (3-position), mitochondrial membrane (r_2606), EC 3.5.1.-
   H2O + cardiolipin (1-16:1, 2-16:1, 3-18:0, 4-16:1) -> H+ + stearate + monolysocardiolipin (1-16:1, 2-16:1, 4-16:1)  (mitochondrial membrane)
   Genes: CLD1

1438. MLCL (1-16:1, 2-16:1, 4-16:1):PC (1-16:0, 2-18:1) acyltransferase, mitochondrial membrane (r_2736), EC 2.3.1.23
   monolysocardiolipin (1-16:1, 2-16:1, 4-16:1) + phosphatidylcholine (1-16:0, 2-18:1) <-> cardiolipin (1-16:1, 2-16:1, 3-18:1, 4-16:1) + 1-acylglycerophosphocholine (16:0)  (mitochondrial membrane)
   Genes: TAZ1

1439. MLCL (2-16:1, 3-18:1, 4-16:1):PC (1-16:0, 2-16:1) acyltransferase, mitochondrial membrane (r_2644), EC 2.3.1.23
   monolysocardiolipin (2-16:1, 3-18:1, 4-16:1) + phosphatidylcholine (1-16:0, 2-16:1) <-> cardiolipin (1-16:1, 2-16:1, 3-18:1, 4-16:1) + 1-acylglycerophosphocholine (16:0)  (mitochondrial membrane)
   Genes: TAZ1

1440. MLCL (2-16:1, 3-18:1, 4-16:1):PC (1-16:1, 2-16:1) acyltransferase, mitochondrial membrane (r_2645), EC 2.3.1.23
   monolysocardiolipin (2-16:1, 3-18:1, 4-16:1) + phosphatidylcholine (1-16:1, 2-16:1) <-> cardiolipin (1-16:1, 2-16:1, 3-18:1, 4-16:1) + 1-acylglycerophosphocholine (16:1)  (mitochondrial membrane)
   Genes: TAZ1

1441. MLCL (2-16:1, 3-18:1, 4-16:1):PC (1-18:0, 2-16:1) acyltransferase, mitochondrial membrane (r_2646), EC 2.3.1.23
   monolysocardiolipin (2-16:1, 3-18:1, 4-16:1) + phosphatidylcholine (1-18:0, 2-16:1) <-> cardiolipin (1-16:1, 2-16:1, 3-18:1, 4-16:1) + 1-acylglycerophosphocholine (18:0)  (mitochondrial membrane)
   Genes: TAZ1

1442. MLCL (2-16:1, 3-18:1, 4-16:1):PC (1-18:1, 2-16:1) acyltransferase, mitochondrial membrane (r_2647), EC 2.3.1.23
   monolysocardiolipin (2-16:1, 3-18:1, 4-16:1) + phosphatidylcholine (1-18:1, 2-16:1) <-> cardiolipin (1-16:1, 2-16:1, 3-18:1, 4-16:1) + 1-acylglycerophosphocholine (18:1)  (mitochondrial membrane)
   Genes: TAZ1

1443. MLCL (1-16:1, 2-16:1, 4-16:1):PC (1-16:1, 2-18:1) acyltransferase, mitochondrial membrane (r_2737), EC 2.3.1.23
   monolysocardiolipin (1-16:1, 2-16:1, 4-16:1) + phosphatidylcholine (1-16:1, 2-18:1) <-> cardiolipin (1-16:1, 2-16:1, 3-18:1, 4-16:1) + 1-acylglycerophosphocholine (16:1)  (mitochondrial membrane)
   Genes: TAZ1

1444. MLCL (1-16:1, 2-16:1, 4-16:1):PC (1-18:0, 2-18:1) acyltransferase, mitochondrial membrane (r_2738), EC 2.3.1.23
   monolysocardiolipin (1-16:1, 2-16:1, 4-16:1) + phosphatidylcholine (1-18:0, 2-18:1) <-> cardiolipin (1-16:1, 2-16:1, 3-18:1, 4-16:1) + 1-acylglycerophosphocholine (18:0)  (mitochondrial membrane)
   Genes: TAZ1

1445. MLCL (1-16:1, 2-16:1, 4-16:1):PC (1-18:1, 2-18:1) acyltransferase, mitochondrial membrane (r_2739), EC 2.3.1.23
   monolysocardiolipin (1-16:1, 2-16:1, 4-16:1) + phosphatidylcholine (1-18:1, 2-18:1) <-> cardiolipin (1-16:1, 2-16:1, 3-18:1, 4-16:1) + 1-acylglycerophosphocholine (18:1)  (mitochondrial membrane)
   Genes: TAZ1

1446. MLCL (2-16:1, 3-18:0, 4-16:1):PC (1-18:1, 2-16:1) acyltransferase, mitochondrial membrane (r_2639), EC 2.3.1.23
   monolysocardiolipin (2-16:1, 3-18:0, 4-16:1) + phosphatidylcholine (1-18:1, 2-16:1) <-> cardiolipin (1-16:1, 2-16:1, 3-18:0, 4-16:1) + 1-acylglycerophosphocholine (18:1)  (mitochondrial membrane)
   Genes: TAZ1

1447. MLCL (2-16:1, 3-18:0, 4-16:1):PC (1-16:0, 2-16:1) acyltransferase, mitochondrial membrane (r_2636), EC 2.3.1.23
   monolysocardiolipin (2-16:1, 3-18:0, 4-16:1) + phosphatidylcholine (1-16:0, 2-16:1) <-> cardiolipin (1-16:1, 2-16:1, 3-18:0, 4-16:1) + 1-acylglycerophosphocholine (16:0)  (mitochondrial membrane)
   Genes: TAZ1

1448. MLCL (2-16:1, 3-18:0, 4-16:1):PC (1-18:0, 2-16:1) acyltransferase, mitochondrial membrane (r_2638), EC 2.3.1.23
   monolysocardiolipin (2-16:1, 3-18:0, 4-16:1) + phosphatidylcholine (1-18:0, 2-16:1) <-> cardiolipin (1-16:1, 2-16:1, 3-18:0, 4-16:1) + 1-acylglycerophosphocholine (18:0)  (mitochondrial membrane)
   Genes: TAZ1

1449. MLCL (2-16:1, 3-18:0, 4-16:1):PC (1-18:0, 2-18:1) acyltransferase, mitochondrial membrane (r_2642), EC 2.3.1.23
   monolysocardiolipin (2-16:1, 3-18:0, 4-16:1) + phosphatidylcholine (1-18:0, 2-18:1) <-> cardiolipin (1-18:1, 2-16:1, 3-18:0, 4-16:1) + 1-acylglycerophosphocholine (18:0)  (mitochondrial membrane)
   Genes: TAZ1

1450. CL (1-18:1, 2-16:1, 3-18:0, 4-16:1) phospholipase (3-position), mitochondrial membrane (r_2612), EC 3.5.1.-
   H2O + cardiolipin (1-18:1, 2-16:1, 3-18:0, 4-16:1) -> H+ + stearate + monolysocardiolipin (1-18:1, 2-16:1, 4-16:1)  (mitochondrial membrane)
   Genes: CLD1

1451. MLCL (1-18:1, 2-16:1, 4-16:1):PC (1-16:0, 2-18:1) acyltransferase, mitochondrial membrane (r_2768), EC 2.3.1.23
   monolysocardiolipin (1-18:1, 2-16:1, 4-16:1) + phosphatidylcholine (1-16:0, 2-18:1) <-> cardiolipin (1-18:1, 2-16:1, 3-18:1, 4-16:1) + 1-acylglycerophosphocholine (16:0)  (mitochondrial membrane)
   Genes: TAZ1

1452. MLCL (2-16:1, 3-18:1, 4-16:1):PC (1-16:0, 2-18:1) acyltransferase, mitochondrial membrane (r_2648), EC 2.3.1.23
   monolysocardiolipin (2-16:1, 3-18:1, 4-16:1) + phosphatidylcholine (1-16:0, 2-18:1) <-> cardiolipin (1-18:1, 2-16:1, 3-18:1, 4-16:1) + 1-acylglycerophosphocholine (16:0)  (mitochondrial membrane)
   Genes: TAZ1

1453. MLCL (2-16:1, 3-18:1, 4-16:1):PC (1-16:1, 2-18:1) acyltransferase, mitochondrial membrane (r_2649), EC 2.3.1.23
   monolysocardiolipin (2-16:1, 3-18:1, 4-16:1) + phosphatidylcholine (1-16:1, 2-18:1) <-> cardiolipin (1-18:1, 2-16:1, 3-18:1, 4-16:1) + 1-acylglycerophosphocholine (16:1)  (mitochondrial membrane)
   Genes: TAZ1

1454. MLCL (2-16:1, 3-18:1, 4-16:1):PC (1-18:0, 2-18:1) acyltransferase, mitochondrial membrane (r_2650), EC 2.3.1.23
   monolysocardiolipin (2-16:1, 3-18:1, 4-16:1) + phosphatidylcholine (1-18:0, 2-18:1) <-> cardiolipin (1-18:1, 2-16:1, 3-18:1, 4-16:1) + 1-acylglycerophosphocholine (18:0)  (mitochondrial membrane)
   Genes: TAZ1

1455. MLCL (2-16:1, 3-18:1, 4-16:1):PC (1-18:1, 2-18:1) acyltransferase, mitochondrial membrane (r_2651), EC 2.3.1.23
   monolysocardiolipin (2-16:1, 3-18:1, 4-16:1) + phosphatidylcholine (1-18:1, 2-18:1) <-> cardiolipin (1-18:1, 2-16:1, 3-18:1, 4-16:1) + 1-acylglycerophosphocholine (18:1)  (mitochondrial membrane)
   Genes: TAZ1

1456. MLCL (1-18:1, 2-16:1, 4-16:1):PC (1-16:1, 2-18:1) acyltransferase, mitochondrial membrane (r_2769), EC 2.3.1.23
   monolysocardiolipin (1-18:1, 2-16:1, 4-16:1) + phosphatidylcholine (1-16:1, 2-18:1) <-> cardiolipin (1-18:1, 2-16:1, 3-18:1, 4-16:1) + 1-acylglycerophosphocholine (16:1)  (mitochondrial membrane)
   Genes: TAZ1

1457. MLCL (1-18:1, 2-16:1, 4-16:1):PC (1-18:0, 2-18:1) acyltransferase, mitochondrial membrane (r_2770), EC 2.3.1.23
   monolysocardiolipin (1-18:1, 2-16:1, 4-16:1) + phosphatidylcholine (1-18:0, 2-18:1) <-> cardiolipin (1-18:1, 2-16:1, 3-18:1, 4-16:1) + 1-acylglycerophosphocholine (18:0)  (mitochondrial membrane)
   Genes: TAZ1

1458. MLCL (1-18:1, 2-16:1, 4-16:1):PC (1-18:1, 2-18:1) acyltransferase, mitochondrial membrane (r_2771), EC 2.3.1.23
   monolysocardiolipin (1-18:1, 2-16:1, 4-16:1) + phosphatidylcholine (1-18:1, 2-18:1) <-> cardiolipin (1-18:1, 2-16:1, 3-18:1, 4-16:1) + 1-acylglycerophosphocholine (18:1)  (mitochondrial membrane)
   Genes: TAZ1

1459. MLCL (2-16:1, 3-18:0, 4-16:1):PC (1-18:1, 2-18:1) acyltransferase, mitochondrial membrane (r_2643), EC 2.3.1.23
   monolysocardiolipin (2-16:1, 3-18:0, 4-16:1) + phosphatidylcholine (1-18:1, 2-18:1) <-> cardiolipin (1-18:1, 2-16:1, 3-18:0, 4-16:1) + 1-acylglycerophosphocholine (18:1)  (mitochondrial membrane)
   Genes: TAZ1

1460. MLCL (2-16:1, 3-18:0, 4-16:1):PC (1-16:0, 2-18:1) acyltransferase, mitochondrial membrane (r_2640), EC 2.3.1.23
   monolysocardiolipin (2-16:1, 3-18:0, 4-16:1) + phosphatidylcholine (1-16:0, 2-18:1) <-> cardiolipin (1-18:1, 2-16:1, 3-18:0, 4-16:1) + 1-acylglycerophosphocholine (16:0)  (mitochondrial membrane)
   Genes: TAZ1

1461. MLCL (2-16:1, 3-18:0, 4-16:1):PC (1-16:1, 2-18:1) acyltransferase, mitochondrial membrane (r_2641), EC 2.3.1.23
   monolysocardiolipin (2-16:1, 3-18:0, 4-16:1) + phosphatidylcholine (1-16:1, 2-18:1) <-> cardiolipin (1-18:1, 2-16:1, 3-18:0, 4-16:1) + 1-acylglycerophosphocholine (16:1)  (mitochondrial membrane)
   Genes: TAZ1

1462. MLCL (2-16:1, 3-16:0, 4-18:1):PC (1-16:1, 2-16:1) acyltransferase, mitochondrial membrane (r_2653), EC 2.3.1.23
   monolysocardiolipin (2-16:1, 3-16:0, 4-18:1) + phosphatidylcholine (1-16:1, 2-16:1) <-> cardiolipin (1-16:1, 2-16:1, 3-16:0, 4-18:1) + 1-acylglycerophosphocholine (16:1)  (mitochondrial membrane)
   Genes: TAZ1

1463. CL (1-16:1, 2-16:1, 3-16:0, 4-18:1) phospholipase (3-position), mitochondrial membrane (r_2607), EC 3.5.1.-
   H2O + cardiolipin (1-16:1, 2-16:1, 3-16:0, 4-18:1) -> H+ + palmitate + monolysocardiolipin (1-16:1, 2-16:1, 4-18:1)  (mitochondrial membrane)
   Genes: CLD1

1464. MLCL (1-16:1, 2-16:1, 4-18:1):PC (1-16:0, 2-16:1) acyltransferase, mitochondrial membrane (r_2740), EC 2.3.1.23
   monolysocardiolipin (1-16:1, 2-16:1, 4-18:1) + phosphatidylcholine (1-16:0, 2-16:1) <-> cardiolipin (1-16:1, 2-16:1, 3-16:1, 4-18:1) + 1-acylglycerophosphocholine (16:0)  (mitochondrial membrane)
   Genes: TAZ1

1465. MLCL (2-16:1, 3-16:1, 4-18:1):PC (1-16:0, 2-16:1) acyltransferase, mitochondrial membrane (r_2660), EC 2.3.1.23
   monolysocardiolipin (2-16:1, 3-16:1, 4-18:1) + phosphatidylcholine (1-16:0, 2-16:1) <-> cardiolipin (1-16:1, 2-16:1, 3-16:1, 4-18:1) + 1-acylglycerophosphocholine (16:0)  (mitochondrial membrane)
   Genes: TAZ1

1466. MLCL (2-16:1, 3-16:1, 4-18:1):PC (1-16:1, 2-16:1) acyltransferase, mitochondrial membrane (r_2661), EC 2.3.1.23
   monolysocardiolipin (2-16:1, 3-16:1, 4-18:1) + phosphatidylcholine (1-16:1, 2-16:1) <-> cardiolipin (1-16:1, 2-16:1, 3-16:1, 4-18:1) + 1-acylglycerophosphocholine (16:1)  (mitochondrial membrane)
   Genes: TAZ1

1467. MLCL (2-16:1, 3-16:1, 4-18:1):PC (1-18:0, 2-16:1) acyltransferase, mitochondrial membrane (r_2662), EC 2.3.1.23
   monolysocardiolipin (2-16:1, 3-16:1, 4-18:1) + phosphatidylcholine (1-18:0, 2-16:1) <-> cardiolipin (1-16:1, 2-16:1, 3-16:1, 4-18:1) + 1-acylglycerophosphocholine (18:0)  (mitochondrial membrane)
   Genes: TAZ1

1468. MLCL (2-16:1, 3-16:1, 4-18:1):PC (1-18:1, 2-16:1) acyltransferase, mitochondrial membrane (r_2663), EC 2.3.1.23
   monolysocardiolipin (2-16:1, 3-16:1, 4-18:1) + phosphatidylcholine (1-18:1, 2-16:1) <-> cardiolipin (1-16:1, 2-16:1, 3-16:1, 4-18:1) + 1-acylglycerophosphocholine (18:1)  (mitochondrial membrane)
   Genes: TAZ1

1469. MLCL (1-16:1, 2-16:1, 4-18:1):PC (1-16:1, 2-16:1) acyltransferase, mitochondrial membrane (r_2741), EC 2.3.1.23
   monolysocardiolipin (1-16:1, 2-16:1, 4-18:1) + phosphatidylcholine (1-16:1, 2-16:1) <-> cardiolipin (1-16:1, 2-16:1, 3-16:1, 4-18:1) + 1-acylglycerophosphocholine (16:1)  (mitochondrial membrane)
   Genes: TAZ1

1470. MLCL (1-16:1, 2-16:1, 4-18:1):PC (1-18:0, 2-16:1) acyltransferase, mitochondrial membrane (r_2742), EC 2.3.1.23
   monolysocardiolipin (1-16:1, 2-16:1, 4-18:1) + phosphatidylcholine (1-18:0, 2-16:1) <-> cardiolipin (1-16:1, 2-16:1, 3-16:1, 4-18:1) + 1-acylglycerophosphocholine (18:0)  (mitochondrial membrane)
   Genes: TAZ1

1471. MLCL (1-16:1, 2-16:1, 4-18:1):PC (1-18:1, 2-16:1) acyltransferase, mitochondrial membrane (r_2743), EC 2.3.1.23
   monolysocardiolipin (1-16:1, 2-16:1, 4-18:1) + phosphatidylcholine (1-18:1, 2-16:1) <-> cardiolipin (1-16:1, 2-16:1, 3-16:1, 4-18:1) + 1-acylglycerophosphocholine (18:1)  (mitochondrial membrane)
   Genes: TAZ1

1472. MLCL (2-16:1, 3-16:0, 4-18:1):PC (1-18:1, 2-16:1) acyltransferase, mitochondrial membrane (r_2655), EC 2.3.1.23
   monolysocardiolipin (2-16:1, 3-16:0, 4-18:1) + phosphatidylcholine (1-18:1, 2-16:1) <-> cardiolipin (1-16:1, 2-16:1, 3-16:0, 4-18:1) + 1-acylglycerophosphocholine (18:1)  (mitochondrial membrane)
   Genes: TAZ1

1473. MLCL (2-16:1, 3-16:0, 4-18:1):PC (1-16:0, 2-16:1) acyltransferase, mitochondrial membrane (r_2652), EC 2.3.1.23
   monolysocardiolipin (2-16:1, 3-16:0, 4-18:1) + phosphatidylcholine (1-16:0, 2-16:1) <-> cardiolipin (1-16:1, 2-16:1, 3-16:0, 4-18:1) + 1-acylglycerophosphocholine (16:0)  (mitochondrial membrane)
   Genes: TAZ1

1474. MLCL (2-16:1, 3-16:0, 4-18:1):PC (1-18:0, 2-16:1) acyltransferase, mitochondrial membrane (r_2654), EC 2.3.1.23
   monolysocardiolipin (2-16:1, 3-16:0, 4-18:1) + phosphatidylcholine (1-18:0, 2-16:1) <-> cardiolipin (1-16:1, 2-16:1, 3-16:0, 4-18:1) + 1-acylglycerophosphocholine (18:0)  (mitochondrial membrane)
   Genes: TAZ1

1475. MLCL (2-16:1, 3-16:0, 4-18:1):PC (1-18:0, 2-18:1) acyltransferase, mitochondrial membrane (r_2658), EC 2.3.1.23
   monolysocardiolipin (2-16:1, 3-16:0, 4-18:1) + phosphatidylcholine (1-18:0, 2-18:1) <-> cardiolipin (1-18:1, 2-16:1, 3-16:0, 4-18:1) + 1-acylglycerophosphocholine (18:0)  (mitochondrial membrane)
   Genes: TAZ1

1476. CL (1-18:1, 2-16:1, 3-16:0, 4-18:1) phospholipase (3-position), mitochondrial membrane (r_2613), EC 3.5.1.-
   H2O + cardiolipin (1-18:1, 2-16:1, 3-16:0, 4-18:1) -> H+ + palmitate + monolysocardiolipin (1-18:1, 2-16:1, 4-18:1)  (mitochondrial membrane)
   Genes: CLD1

1477. MLCL (1-18:1, 2-16:1, 4-18:1):PC (1-16:0, 2-16:1) acyltransferase, mitochondrial membrane (r_2772), EC 2.3.1.23
   monolysocardiolipin (1-18:1, 2-16:1, 4-18:1) + phosphatidylcholine (1-16:0, 2-16:1) <-> cardiolipin (1-18:1, 2-16:1, 3-16:1, 4-18:1) + 1-acylglycerophosphocholine (16:0)  (mitochondrial membrane)
   Genes: TAZ1

1478. MLCL (2-16:1, 3-16:1, 4-18:1):PC (1-16:0, 2-18:1) acyltransferase, mitochondrial membrane (r_2664), EC 2.3.1.23
   monolysocardiolipin (2-16:1, 3-16:1, 4-18:1) + phosphatidylcholine (1-16:0, 2-18:1) <-> cardiolipin (1-18:1, 2-16:1, 3-16:1, 4-18:1) + 1-acylglycerophosphocholine (16:0)  (mitochondrial membrane)
   Genes: TAZ1

1479. MLCL (2-16:1, 3-16:1, 4-18:1):PC (1-16:1, 2-18:1) acyltransferase, mitochondrial membrane (r_2665), EC 2.3.1.23
   monolysocardiolipin (2-16:1, 3-16:1, 4-18:1) + phosphatidylcholine (1-16:1, 2-18:1) <-> cardiolipin (1-18:1, 2-16:1, 3-16:1, 4-18:1) + 1-acylglycerophosphocholine (16:1)  (mitochondrial membrane)
   Genes: TAZ1

1480. MLCL (2-16:1, 3-16:1, 4-18:1):PC (1-18:0, 2-18:1) acyltransferase, mitochondrial membrane (r_2666), EC 2.3.1.23
   monolysocardiolipin (2-16:1, 3-16:1, 4-18:1) + phosphatidylcholine (1-18:0, 2-18:1) <-> cardiolipin (1-18:1, 2-16:1, 3-16:1, 4-18:1) + 1-acylglycerophosphocholine (18:0)  (mitochondrial membrane)
   Genes: TAZ1

1481. MLCL (2-16:1, 3-16:1, 4-18:1):PC (1-18:1, 2-18:1) acyltransferase, mitochondrial membrane (r_2667), EC 2.3.1.23
   monolysocardiolipin (2-16:1, 3-16:1, 4-18:1) + phosphatidylcholine (1-18:1, 2-18:1) <-> cardiolipin (1-18:1, 2-16:1, 3-16:1, 4-18:1) + 1-acylglycerophosphocholine (18:1)  (mitochondrial membrane)
   Genes: TAZ1

1482. MLCL (1-18:1, 2-16:1, 4-18:1):PC (1-16:1, 2-16:1) acyltransferase, mitochondrial membrane (r_2773), EC 2.3.1.23
   monolysocardiolipin (1-18:1, 2-16:1, 4-18:1) + phosphatidylcholine (1-16:1, 2-16:1) <-> cardiolipin (1-18:1, 2-16:1, 3-16:1, 4-18:1) + 1-acylglycerophosphocholine (16:1)  (mitochondrial membrane)
   Genes: TAZ1

1483. MLCL (1-18:1, 2-16:1, 4-18:1):PC (1-18:0, 2-16:1) acyltransferase, mitochondrial membrane (r_2774), EC 2.3.1.23
   monolysocardiolipin (1-18:1, 2-16:1, 4-18:1) + phosphatidylcholine (1-18:0, 2-16:1) <-> cardiolipin (1-18:1, 2-16:1, 3-16:1, 4-18:1) + 1-acylglycerophosphocholine (18:0)  (mitochondrial membrane)
   Genes: TAZ1

1484. MLCL (1-18:1, 2-16:1, 4-18:1):PC (1-18:1, 2-16:1) acyltransferase, mitochondrial membrane (r_2775), EC 2.3.1.23
   monolysocardiolipin (1-18:1, 2-16:1, 4-18:1) + phosphatidylcholine (1-18:1, 2-16:1) <-> cardiolipin (1-18:1, 2-16:1, 3-16:1, 4-18:1) + 1-acylglycerophosphocholine (18:1)  (mitochondrial membrane)
   Genes: TAZ1

1485. MLCL (2-16:1, 3-16:0, 4-18:1):PC (1-18:1, 2-18:1) acyltransferase, mitochondrial membrane (r_2659), EC 2.3.1.23
   monolysocardiolipin (2-16:1, 3-16:0, 4-18:1) + phosphatidylcholine (1-18:1, 2-18:1) <-> cardiolipin (1-18:1, 2-16:1, 3-16:0, 4-18:1) + 1-acylglycerophosphocholine (18:1)  (mitochondrial membrane)
   Genes: TAZ1

1486. MLCL (2-16:1, 3-16:0, 4-18:1):PC (1-16:0, 2-18:1) acyltransferase, mitochondrial membrane (r_2656), EC 2.3.1.23
   monolysocardiolipin (2-16:1, 3-16:0, 4-18:1) + phosphatidylcholine (1-16:0, 2-18:1) <-> cardiolipin (1-18:1, 2-16:1, 3-16:0, 4-18:1) + 1-acylglycerophosphocholine (16:0)  (mitochondrial membrane)
   Genes: TAZ1

1487. MLCL (2-16:1, 3-16:0, 4-18:1):PC (1-16:1, 2-18:1) acyltransferase, mitochondrial membrane (r_2657), EC 2.3.1.23
   monolysocardiolipin (2-16:1, 3-16:0, 4-18:1) + phosphatidylcholine (1-16:1, 2-18:1) <-> cardiolipin (1-18:1, 2-16:1, 3-16:0, 4-18:1) + 1-acylglycerophosphocholine (16:1)  (mitochondrial membrane)
   Genes: TAZ1

1488. MLCL (2-18:1, 3-16:0, 4-16:1):PC (1-16:1, 2-16:1) acyltransferase, mitochondrial membrane (r_2669), EC 2.3.1.23
   monolysocardiolipin (2-18:1, 3-16:0, 4-16:1) + phosphatidylcholine (1-16:1, 2-16:1) <-> cardiolipin (1-16:1, 2-18:1, 3-16:0, 4-16:1) + 1-acylglycerophosphocholine (16:1)  (mitochondrial membrane)
   Genes: TAZ1

1489. CL (1-16:1, 2-18:1, 3-16:0, 4-16:1) phospholipase (3-position), mitochondrial membrane (r_2617), EC 3.5.1.-
   H2O + cardiolipin (1-16:1, 2-18:1, 3-16:0, 4-16:1) -> H+ + palmitate + monolysocardiolipin (1-16:1, 2-18:1, 4-16:1)  (mitochondrial membrane)
   Genes: CLD1

1490. MLCL (1-16:1, 2-18:1, 4-16:1):PC (1-16:0, 2-16:1) acyltransferase, mitochondrial membrane (r_2796), EC 2.3.1.23
   monolysocardiolipin (1-16:1, 2-18:1, 4-16:1) + phosphatidylcholine (1-16:0, 2-16:1) <-> cardiolipin (1-16:1, 2-18:1, 3-16:1, 4-16:1) + 1-acylglycerophosphocholine (16:0)  (mitochondrial membrane)
   Genes: TAZ1

1491. MLCL (2-18:1, 3-16:1, 4-16:1):PC (1-16:0, 2-16:1) acyltransferase, mitochondrial membrane (r_2676), EC 2.3.1.23
   monolysocardiolipin (2-18:1, 3-16:1, 4-16:1) + phosphatidylcholine (1-16:0, 2-16:1) <-> cardiolipin (1-16:1, 2-18:1, 3-16:1, 4-16:1) + 1-acylglycerophosphocholine (16:0)  (mitochondrial membrane)
   Genes: TAZ1

1492. MLCL (2-18:1, 3-16:1, 4-16:1):PC (1-16:1, 2-16:1) acyltransferase, mitochondrial membrane (r_2677), EC 2.3.1.23
   monolysocardiolipin (2-18:1, 3-16:1, 4-16:1) + phosphatidylcholine (1-16:1, 2-16:1) <-> cardiolipin (1-16:1, 2-18:1, 3-16:1, 4-16:1) + 1-acylglycerophosphocholine (16:1)  (mitochondrial membrane)
   Genes: TAZ1

1493. MLCL (2-18:1, 3-16:1, 4-16:1):PC (1-18:0, 2-16:1) acyltransferase, mitochondrial membrane (r_2678), EC 2.3.1.23
   monolysocardiolipin (2-18:1, 3-16:1, 4-16:1) + phosphatidylcholine (1-18:0, 2-16:1) <-> cardiolipin (1-16:1, 2-18:1, 3-16:1, 4-16:1) + 1-acylglycerophosphocholine (18:0)  (mitochondrial membrane)
   Genes: TAZ1

1494. MLCL (2-18:1, 3-16:1, 4-16:1):PC (1-18:1, 2-16:1) acyltransferase, mitochondrial membrane (r_2679), EC 2.3.1.23
   monolysocardiolipin (2-18:1, 3-16:1, 4-16:1) + phosphatidylcholine (1-18:1, 2-16:1) <-> cardiolipin (1-16:1, 2-18:1, 3-16:1, 4-16:1) + 1-acylglycerophosphocholine (18:1)  (mitochondrial membrane)
   Genes: TAZ1

1495. MLCL (1-16:1, 2-18:1, 4-16:1):PC (1-16:1, 2-16:1) acyltransferase, mitochondrial membrane (r_2797), EC 2.3.1.23
   monolysocardiolipin (1-16:1, 2-18:1, 4-16:1) + phosphatidylcholine (1-16:1, 2-16:1) <-> cardiolipin (1-16:1, 2-18:1, 3-16:1, 4-16:1) + 1-acylglycerophosphocholine (16:1)  (mitochondrial membrane)
   Genes: TAZ1

1496. MLCL (1-16:1, 2-18:1, 4-16:1):PC (1-18:0, 2-16:1) acyltransferase, mitochondrial membrane (r_2798), EC 2.3.1.23
   monolysocardiolipin (1-16:1, 2-18:1, 4-16:1) + phosphatidylcholine (1-18:0, 2-16:1) <-> cardiolipin (1-16:1, 2-18:1, 3-16:1, 4-16:1) + 1-acylglycerophosphocholine (18:0)  (mitochondrial membrane)
   Genes: TAZ1

1497. MLCL (1-16:1, 2-18:1, 4-16:1):PC (1-18:1, 2-16:1) acyltransferase, mitochondrial membrane (r_2799), EC 2.3.1.23
   monolysocardiolipin (1-16:1, 2-18:1, 4-16:1) + phosphatidylcholine (1-18:1, 2-16:1) <-> cardiolipin (1-16:1, 2-18:1, 3-16:1, 4-16:1) + 1-acylglycerophosphocholine (18:1)  (mitochondrial membrane)
   Genes: TAZ1

1498. MLCL (2-18:1, 3-16:0, 4-16:1):PC (1-18:1, 2-16:1) acyltransferase, mitochondrial membrane (r_2671), EC 2.3.1.23
   monolysocardiolipin (2-18:1, 3-16:0, 4-16:1) + phosphatidylcholine (1-18:1, 2-16:1) <-> cardiolipin (1-16:1, 2-18:1, 3-16:0, 4-16:1) + 1-acylglycerophosphocholine (18:1)  (mitochondrial membrane)
   Genes: TAZ1

1499. MLCL (2-18:1, 3-16:0, 4-16:1):PC (1-16:0, 2-16:1) acyltransferase, mitochondrial membrane (r_2668), EC 2.3.1.23
   monolysocardiolipin (2-18:1, 3-16:0, 4-16:1) + phosphatidylcholine (1-16:0, 2-16:1) <-> cardiolipin (1-16:1, 2-18:1, 3-16:0, 4-16:1) + 1-acylglycerophosphocholine (16:0)  (mitochondrial membrane)
   Genes: TAZ1

1500. MLCL (2-18:1, 3-16:0, 4-16:1):PC (1-18:0, 2-16:1) acyltransferase, mitochondrial membrane (r_2670), EC 2.3.1.23
   monolysocardiolipin (2-18:1, 3-16:0, 4-16:1) + phosphatidylcholine (1-18:0, 2-16:1) <-> cardiolipin (1-16:1, 2-18:1, 3-16:0, 4-16:1) + 1-acylglycerophosphocholine (18:0)  (mitochondrial membrane)
   Genes: TAZ1

1501. MLCL (2-18:1, 3-16:0, 4-16:1):PC (1-18:0, 2-18:1) acyltransferase, mitochondrial membrane (r_2674), EC 2.3.1.23
   monolysocardiolipin (2-18:1, 3-16:0, 4-16:1) + phosphatidylcholine (1-18:0, 2-18:1) <-> 1-acylglycerophosphocholine (18:0) + cardiolipin (1-18:1, 2-18:1, 3-16:0, 4-16:1)  (mitochondrial membrane)
   Genes: TAZ1

1502. MLCL (2-18:1, 3-16:1, 4-16:1):PC (1-18:0, 2-18:1) acyltransferase, mitochondrial membrane (r_2682), EC 2.3.1.23
   monolysocardiolipin (2-18:1, 3-16:1, 4-16:1) + phosphatidylcholine (1-18:0, 2-18:1) <-> 1-acylglycerophosphocholine (18:0) + cardiolipin (1-18:1, 2-18:1, 3-16:1, 4-16:1)  (mitochondrial membrane)
   Genes: TAZ1

1503. MLCL (2-18:1, 3-18:0, 4-16:1):PC (1-18:0, 2-16:1) acyltransferase, mitochondrial membrane (r_2686), EC 2.3.1.23
   monolysocardiolipin (2-18:1, 3-18:0, 4-16:1) + phosphatidylcholine (1-18:0, 2-16:1) <-> cardiolipin (1-16:1, 2-18:1, 3-18:0, 4-16:1) + 1-acylglycerophosphocholine (18:0)  (mitochondrial membrane)
   Genes: TAZ1

1504. CL (1-16:1, 2-18:1, 3-18:0, 4-16:1) phospholipase (3-position), mitochondrial membrane (r_2618), EC 3.5.1.-
   H2O + cardiolipin (1-16:1, 2-18:1, 3-18:0, 4-16:1) -> H+ + stearate + monolysocardiolipin (1-16:1, 2-18:1, 4-16:1)  (mitochondrial membrane)
   Genes: CLD1

1505. MLCL (1-16:1, 2-18:1, 4-16:1):PC (1-16:0, 2-18:1) acyltransferase, mitochondrial membrane (r_2800), EC 2.3.1.23
   monolysocardiolipin (1-16:1, 2-18:1, 4-16:1) + phosphatidylcholine (1-16:0, 2-18:1) <-> cardiolipin (1-16:1, 2-18:1, 3-18:1, 4-16:1) + 1-acylglycerophosphocholine (16:0)  (mitochondrial membrane)
   Genes: TAZ1

1506. MLCL (2-18:1, 3-18:1, 4-16:1):PC (1-16:0, 2-16:1) acyltransferase, mitochondrial membrane (r_2692), EC 2.3.1.23
   monolysocardiolipin (2-18:1, 3-18:1, 4-16:1) + phosphatidylcholine (1-16:0, 2-16:1) <-> cardiolipin (1-16:1, 2-18:1, 3-18:1, 4-16:1) + 1-acylglycerophosphocholine (16:0)  (mitochondrial membrane)
   Genes: TAZ1

1507. MLCL (2-18:1, 3-18:1, 4-16:1):PC (1-16:1, 2-16:1) acyltransferase, mitochondrial membrane (r_2693), EC 2.3.1.23
   monolysocardiolipin (2-18:1, 3-18:1, 4-16:1) + phosphatidylcholine (1-16:1, 2-16:1) <-> cardiolipin (1-16:1, 2-18:1, 3-18:1, 4-16:1) + 1-acylglycerophosphocholine (16:1)  (mitochondrial membrane)
   Genes: TAZ1

1508. MLCL (2-18:1, 3-18:1, 4-16:1):PC (1-18:0, 2-16:1) acyltransferase, mitochondrial membrane (r_2694), EC 2.3.1.23
   monolysocardiolipin (2-18:1, 3-18:1, 4-16:1) + phosphatidylcholine (1-18:0, 2-16:1) <-> cardiolipin (1-16:1, 2-18:1, 3-18:1, 4-16:1) + 1-acylglycerophosphocholine (18:0)  (mitochondrial membrane)
   Genes: TAZ1

1509. MLCL (2-18:1, 3-18:1, 4-16:1):PC (1-18:1, 2-16:1) acyltransferase, mitochondrial membrane (r_2695), EC 2.3.1.23
   monolysocardiolipin (2-18:1, 3-18:1, 4-16:1) + phosphatidylcholine (1-18:1, 2-16:1) <-> cardiolipin (1-16:1, 2-18:1, 3-18:1, 4-16:1) + 1-acylglycerophosphocholine (18:1)  (mitochondrial membrane)
   Genes: TAZ1

1510. MLCL (1-16:1, 2-18:1, 4-16:1):PC (1-16:1, 2-18:1) acyltransferase, mitochondrial membrane (r_2801), EC 2.3.1.23
   monolysocardiolipin (1-16:1, 2-18:1, 4-16:1) + phosphatidylcholine (1-16:1, 2-18:1) <-> cardiolipin (1-16:1, 2-18:1, 3-18:1, 4-16:1) + 1-acylglycerophosphocholine (16:1)  (mitochondrial membrane)
   Genes: TAZ1

1511. MLCL (1-16:1, 2-18:1, 4-16:1):PC (1-18:0, 2-18:1) acyltransferase, mitochondrial membrane (r_2802), EC 2.3.1.23
   monolysocardiolipin (1-16:1, 2-18:1, 4-16:1) + phosphatidylcholine (1-18:0, 2-18:1) <-> cardiolipin (1-16:1, 2-18:1, 3-18:1, 4-16:1) + 1-acylglycerophosphocholine (18:0)  (mitochondrial membrane)
   Genes: TAZ1

1512. MLCL (1-16:1, 2-18:1, 4-16:1):PC (1-18:1, 2-18:1) acyltransferase, mitochondrial membrane (r_2803), EC 2.3.1.23
   monolysocardiolipin (1-16:1, 2-18:1, 4-16:1) + phosphatidylcholine (1-18:1, 2-18:1) <-> cardiolipin (1-16:1, 2-18:1, 3-18:1, 4-16:1) + 1-acylglycerophosphocholine (18:1)  (mitochondrial membrane)
   Genes: TAZ1

1513. MLCL (2-18:1, 3-16:0, 4-16:1):PC (1-18:1, 2-18:1) acyltransferase, mitochondrial membrane (r_2675), EC 2.3.1.23
   monolysocardiolipin (2-18:1, 3-16:0, 4-16:1) + phosphatidylcholine (1-18:1, 2-18:1) <-> 1-acylglycerophosphocholine (18:1) + cardiolipin (1-18:1, 2-18:1, 3-16:0, 4-16:1)  (mitochondrial membrane)
   Genes: TAZ1

1514. MLCL (2-18:1, 3-16:1, 4-16:1):PC (1-18:1, 2-18:1) acyltransferase, mitochondrial membrane (r_2683), EC 2.3.1.23
   monolysocardiolipin (2-18:1, 3-16:1, 4-16:1) + phosphatidylcholine (1-18:1, 2-18:1) <-> 1-acylglycerophosphocholine (18:1) + cardiolipin (1-18:1, 2-18:1, 3-16:1, 4-16:1)  (mitochondrial membrane)
   Genes: TAZ1

1515. MLCL (2-18:1, 3-18:0, 4-16:1):PC (1-18:1, 2-16:1) acyltransferase, mitochondrial membrane (r_2687), EC 2.3.1.23
   monolysocardiolipin (2-18:1, 3-18:0, 4-16:1) + phosphatidylcholine (1-18:1, 2-16:1) <-> cardiolipin (1-16:1, 2-18:1, 3-18:0, 4-16:1) + 1-acylglycerophosphocholine (18:1)  (mitochondrial membrane)
   Genes: TAZ1

1516. MLCL (2-18:1, 3-18:0, 4-16:1):PC (1-16:0, 2-16:1) acyltransferase, mitochondrial membrane (r_2684), EC 2.3.1.23
   monolysocardiolipin (2-18:1, 3-18:0, 4-16:1) + phosphatidylcholine (1-16:0, 2-16:1) <-> cardiolipin (1-16:1, 2-18:1, 3-18:0, 4-16:1) + 1-acylglycerophosphocholine (16:0)  (mitochondrial membrane)
   Genes: TAZ1

1517. MLCL (2-18:1, 3-18:0, 4-16:1):PC (1-16:1, 2-16:1) acyltransferase, mitochondrial membrane (r_2685), EC 2.3.1.23
   monolysocardiolipin (2-18:1, 3-18:0, 4-16:1) + phosphatidylcholine (1-16:1, 2-16:1) <-> cardiolipin (1-16:1, 2-18:1, 3-18:0, 4-16:1) + 1-acylglycerophosphocholine (16:1)  (mitochondrial membrane)
   Genes: TAZ1

1518. MLCL (2-18:1, 3-16:0, 4-16:1):PC (1-16:1, 2-18:1) acyltransferase, mitochondrial membrane (r_2673), EC 2.3.1.23
   monolysocardiolipin (2-18:1, 3-16:0, 4-16:1) + phosphatidylcholine (1-16:1, 2-18:1) <-> 1-acylglycerophosphocholine (16:1) + cardiolipin (1-18:1, 2-18:1, 3-16:0, 4-16:1)  (mitochondrial membrane)
   Genes: TAZ1

1519. MLCL (2-18:1, 3-16:1, 4-16:1):PC (1-16:1, 2-18:1) acyltransferase, mitochondrial membrane (r_2681), EC 2.3.1.23
   monolysocardiolipin (2-18:1, 3-16:1, 4-16:1) + phosphatidylcholine (1-16:1, 2-18:1) <-> 1-acylglycerophosphocholine (16:1) + cardiolipin (1-18:1, 2-18:1, 3-16:1, 4-16:1)  (mitochondrial membrane)
   Genes: TAZ1

1520. MLCL (2-18:1, 3-18:0, 4-16:1):PC (1-16:1, 2-18:1) acyltransferase, mitochondrial membrane (r_2689), EC 2.3.1.23
   monolysocardiolipin (2-18:1, 3-18:0, 4-16:1) + phosphatidylcholine (1-16:1, 2-18:1) <-> 1-acylglycerophosphocholine (16:1) + cardiolipin (1-18:1, 2-18:1, 3-18:0, 4-16:1)  (mitochondrial membrane)
   Genes: TAZ1

1521. MLCL (2-18:1, 3-18:1, 4-16:1):PC (1-16:1, 2-18:1) acyltransferase, mitochondrial membrane (r_2697), EC 2.3.1.23
   monolysocardiolipin (2-18:1, 3-18:1, 4-16:1) + phosphatidylcholine (1-16:1, 2-18:1) <-> 1-acylglycerophosphocholine (16:1) + cardiolipin (1-18:1, 2-18:1, 3-18:1, 4-16:1)  (mitochondrial membrane)
   Genes: TAZ1

1522. MLCL (2-18:1, 3-16:0, 4-18:1):PC (1-16:1, 2-16:1) acyltransferase, mitochondrial membrane (r_2701), EC 2.3.1.23
   monolysocardiolipin (2-18:1, 3-16:0, 4-18:1) + phosphatidylcholine (1-16:1, 2-16:1) <-> cardiolipin (1-16:1, 2-18:1, 3-16:0, 4-18:1) + 1-acylglycerophosphocholine (16:1)  (mitochondrial membrane)
   Genes: TAZ1

1523. CL (1-16:1, 2-18:1, 3-16:0, 4-18:1) phospholipase (3-position), mitochondrial membrane (r_2619), EC 3.5.1.-
   H2O + cardiolipin (1-16:1, 2-18:1, 3-16:0, 4-18:1) -> H+ + palmitate + monolysocardiolipin (1-16:1, 2-18:1, 4-18:1)  (mitochondrial membrane)
   Genes: CLD1

1524. MLCL (1-16:1, 2-18:1, 4-18:1):PC (1-16:0, 2-16:1) acyltransferase, mitochondrial membrane (r_2804), EC 2.3.1.23
   monolysocardiolipin (1-16:1, 2-18:1, 4-18:1) + phosphatidylcholine (1-16:0, 2-16:1) <-> cardiolipin (1-16:1, 2-18:1, 3-16:1, 4-18:1) + 1-acylglycerophosphocholine (16:0)  (mitochondrial membrane)
   Genes: TAZ1

1525. MLCL (2-18:1, 3-16:1, 4-18:1):PC (1-16:0, 2-16:1) acyltransferase, mitochondrial membrane (r_2708), EC 2.3.1.23
   monolysocardiolipin (2-18:1, 3-16:1, 4-18:1) + phosphatidylcholine (1-16:0, 2-16:1) <-> cardiolipin (1-16:1, 2-18:1, 3-16:1, 4-18:1) + 1-acylglycerophosphocholine (16:0)  (mitochondrial membrane)
   Genes: TAZ1

1526. MLCL (2-18:1, 3-16:1, 4-18:1):PC (1-16:1, 2-16:1) acyltransferase, mitochondrial membrane (r_2709), EC 2.3.1.23
   monolysocardiolipin (2-18:1, 3-16:1, 4-18:1) + phosphatidylcholine (1-16:1, 2-16:1) <-> cardiolipin (1-16:1, 2-18:1, 3-16:1, 4-18:1) + 1-acylglycerophosphocholine (16:1)  (mitochondrial membrane)
   Genes: TAZ1

1527. MLCL (2-18:1, 3-16:1, 4-18:1):PC (1-18:0, 2-16:1) acyltransferase, mitochondrial membrane (r_2710), EC 2.3.1.23
   monolysocardiolipin (2-18:1, 3-16:1, 4-18:1) + phosphatidylcholine (1-18:0, 2-16:1) <-> cardiolipin (1-16:1, 2-18:1, 3-16:1, 4-18:1) + 1-acylglycerophosphocholine (18:0)  (mitochondrial membrane)
   Genes: TAZ1

1528. MLCL (2-18:1, 3-16:1, 4-18:1):PC (1-18:1, 2-16:1) acyltransferase, mitochondrial membrane (r_2711), EC 2.3.1.23
   monolysocardiolipin (2-18:1, 3-16:1, 4-18:1) + phosphatidylcholine (1-18:1, 2-16:1) <-> cardiolipin (1-16:1, 2-18:1, 3-16:1, 4-18:1) + 1-acylglycerophosphocholine (18:1)  (mitochondrial membrane)
   Genes: TAZ1

1529. MLCL (1-16:1, 2-18:1, 4-18:1):PC (1-16:1, 2-16:1) acyltransferase, mitochondrial membrane (r_2805), EC 2.3.1.23
   monolysocardiolipin (1-16:1, 2-18:1, 4-18:1) + phosphatidylcholine (1-16:1, 2-16:1) <-> cardiolipin (1-16:1, 2-18:1, 3-16:1, 4-18:1) + 1-acylglycerophosphocholine (16:1)  (mitochondrial membrane)
   Genes: TAZ1

1530. MLCL (1-16:1, 2-18:1, 4-18:1):PC (1-18:0, 2-16:1) acyltransferase, mitochondrial membrane (r_2806), EC 2.3.1.23
   monolysocardiolipin (1-16:1, 2-18:1, 4-18:1) + phosphatidylcholine (1-18:0, 2-16:1) <-> cardiolipin (1-16:1, 2-18:1, 3-16:1, 4-18:1) + 1-acylglycerophosphocholine (18:0)  (mitochondrial membrane)
   Genes: TAZ1